# Cardiolipin Biosynthesis CL(14:0/i-16:0/18:0/i-18:0) (SMP0277990)

Organism: Mus musculus
Category: Metabolite Pathway / Metabolic

## Summary
Cardiolipin (CL) is an important component of the inner mitochondrial membrane where it constitutes about 20% of the total lipid composition. It is essential for the optimal function of numerous enzymes that are involved in mitochondrial energy metabolism (Wikipedia). Cardiolipin biosynthesis occurs mainly in the mitochondria, but there also exists an alternative synthesis route for CDP-diacylglycerol that takes place in the endoplasmic reticulum. This second route may supplement this pathway. All membrane-localized enzymes are coloured dark green in the image. First, dihydroxyacetone phosphate (or glycerone phosphate) from glycolysis is used by the cytosolic enzyme glycerol-3-phosphate dehydrogenase [NAD(+)] to synthesize sn-glycerol 3-phosphate. Second, the mitochondrial outer membrane enzyme glycerol-3-phosphate acyltransferase esterifies an acyl-group to the sn-1 position of sn-glycerol 3-phosphate to form 1-acyl-sn-glycerol 3-phosphate (lysophosphatidic acid or LPA). Third, the enzyme 1-acyl-sn-glycerol-3-phosphate acyltransferase converts LPA into phosphatidic acid (PA or 1,2-diacyl-sn-glycerol 3-phosphate) by esterifying an acyl-group to the sn-2 position of the glycerol backbone. PA is then transferred to the inner mitochondrial membrane to continue cardiolipin synthesis. Fourth, magnesium-dependent phosphatidate cytidylyltransferase catalyzes the conversion of PA into CDP-diacylglycerol. Fifth, CDP-diacylglycerol--glycerol-3-phosphate 3-phosphatidyltransferase synthesizes phosphatidylglycerophosphate (PGP). Sixth, phosphatidylglycerophosphatase and protein-tyrosine phosphatase dephosphorylates PGP to form phosphatidylglycerol (PG). Last, cardiolipin synthase catalyzes the synthesis of cardiolipin by transferring a phosphatidyl group from a second CDP-diacylglycerol to PG. It requires a divalent metal cation cofactor.

## References
PMID 3027100, PMID 3755721, PMID 3015943, PMID 1721057, PMID 16682971, PMID 16141072